Methionine Metabolism in Bacillus subtilis subsp. subtilis str. 168
Subsystem of nim2_transposed_filled_constrained (YahyaFarooqi/AntiGEM), a genome-scale metabolic model of Bacillus subtilis subsp. subtilis str. 168. It holds 7 reactions and 6 genes.
The model file names no subsystems; reactions are grouped by the subsystem or pathway that their identifiers have in BiGG, VMH, KEGG or MetaCyc, so a group may be only a fragment of its pathway.

1. Cytosine 5 methyltransferase (CYTOM), EC 2.1.1.37
   S-Adenosyl-L-methionine + Cytosine <=> 5-Methylcytosine + S-Adenosyl-L-homocysteine + H+  (cytosol)
   Genes: mtbP

2. Homoserine O-succinyltransferase (HSST), EC 2.3.1.46
   L-Homoserine + Succinyl-CoA <=> CoA + O-Succinyl-L-homoserine  (cytosol)
   Genes: metAA

3. O succinylhomoserine lyase  H2S (SHSL2), EC 2.5.1.48, 2.5.1.-
   Hydrogen sulfide + O-Succinyl-L-homoserine => L-Homocysteine + Succinate  (cytosol)
   Genes: metI

4. Cystathionine beta synthase (CYSTS), EC 4.2.1.22
   L-Homocysteine + L-Serine => L-Cystathionine + H2O  (cytosol)
   Genes: mccA

5. Cystathionine g lyase (CYSTGL), EC 4.4.1.1
   L-Cystathionine + H2O => 2-Oxobutanoate + L-Cysteine + Ammonium  (cytosol)
   Genes: mccB

6. Methionine synthase (METS), EC 2.1.1.13
   5-Methyltetrahydrofolate + L-Homocysteine => H+ + L-Methionine + 5,6,7,8-Tetrahydrofolate  (cytosol)
   Genes: metE

7. O succinylhomoserine lyase  elimination   reversible (SHSL4r), EC 4.2.99.9, 2.5.1.48
   H2O + O-Succinyl-L-homoserine => 2-Oxobutanoate + H+ + Ammonium + Succinate  (cytosol)
   Genes: metI

Genes: mccB, mccA, mtbP, metAA, metE, metI